lane121s003955_bin.1.s (franciscozorrilla/soil_auxo): genome-scale metabolic model of an organism or community that the file does not name
File lane121s003955_bin.1.s.xml in the GitHub repository franciscozorrilla/soil_auxo.
Description: This model was built with CarveMe version 1.5.1

The model has 1566 reactions, 1120 metabolites and 625 genes. Metabolites by compartment: cytosol 734, extracellular space 197, periplasm 189.
The model file names no subsystems; reactions are grouped by the subsystem or pathway that their identifiers have in BiGG, VMH, KEGG or MetaCyc, so a group may be only a fragment of its pathway.

Subsystems (reactions, genes):
- Exchange and demand reactions: 196, 0
- Transport, Inner Membrane: 150, 112
- Transport: 116, 107
- Alternate Carbon Metabolism: 101, 79
- Nucleotide Salvage Pathway: 90, 47
- Glycerophospholipid metabolism: 87, 8
- Cofactor and Prosthetic Group Biosynthesis: 80, 49
- Transport, Outer Membrane Porin: 69, 0
- Membrane Lipid Metabolism: 55, 11
- Cell Envelope Biosynthesis: 41, 12
- Inorganic Ion Transport and Metabolism: 38, 33
- Transport, extracellular: 30, 22
- Arginine and proline metabolism: 20, 14
- Murein Recycling: 19, 11
- Oxidative Phosphorylation: 19, 18
- Amino Acid Metabolism: 18, 3
- Carbohydrates and related molecules: 17, 14
- Glycolysis / Gluconeogenesis: 17, 21
- Valine, leucine, and isoleucine metabolism: 16, 9
- Tyrosine, Tryptophan, and Phenylalanine Metabolism: 16, 13
- Purine and Pyrimidine Biosynthesis: 15, 5
- Cysteine Metabolism: 14, 9
- Methionine Metabolism: 14, 9
- Lipids: 12, 11
- Threonine and Lysine Metabolism: 12, 4
- Amino acids and related molecules: 11, 7
- Nitrogen metabolism: 11, 7
- Histidine metabolism: 11, 8
- Transport, Outer Membrane: 10, 0
- Pyruvate metabolism: 9, 6
- Glycine and Serine Metabolism: 9, 8
- Pentose phosphate pathway: 9, 4
- Reactions with no subsystem: 8, 2
- Valine, leucine and isoleucine degradation: 8, 6
- 4 hydroxyphenylacetate catabolism: 7, 5
- Aromatic Compounds Degradation, B Ketoadipate pathway: 7, 7
- Phosphate and sulfur: 7, 1
- Mannan Metabolism: 7, 1
- Nucleotides and nucleic acids: 6, 5
- Butanoate metabolism: 6, 3
- Cofactor and Prosthetic Group Metabolism: 6, 4
- Lysine metabolism: 6, 5
- Citric Acid Cycle: 6, 6
- Anaplerotic Reactions: 6, 7
- Murein Biosynthesis: 6, 3
- Fatty Acid Degradation: 5, 6
- Alanine and Aspartate Metabolism: 5, 4
- Transport of unknown mechanism: 5, 0
- Folate Metabolism: 5, 5
- Xylan Metabolism: 5, 3
- Methylglyoxal Metabolism: 4, 5
- Fatty acid activation: 4, 2
- Fatty acid synthesis: 4, 5
- Nucleotide Metabolism: 4, 1
- Transport, ABC system: 3, 0
- Aromatic Acid Breakdown: 3, 3
- Carbohydrate Metabolism: 3, 0
- Glycerolipid metabolism: 3, 5
- Propanoate metabolism: 3, 0
- ATP-driven transport: 3, 9
- Alternate Carbon and Nitrogen source, Amines and Polyamines Metabolism: 3, 1
- Starch and sucrose metabolism: 3, 4
- Cell Envelope Biosynthesis, Cellulose Metabolism: 3, 0
- Energy Metabolism: 3, 3
- Glutamate metabolism: 3, 4
- Central Metabolism: 2, 5
- Glyoxylate Metabolism: 2, 2
- Energy Production and Conversion: 2, 0
- Nicotinate and nicotinamide metabolism: 2, 2
- Glycine, serine and threonine metabolism: 2, 2
- Aromatic Compound degradation: 2, 0
- Membrane bioenergetics: 2, 1
- Phenylacetyl-CoA pathway: 2, 4
- Inositol Metabolism: 2, 3
- Fatty Acid Metabolism: 2, 0
- Sulfur metabolism: 2, 0
- Galactose metabolism: 2, 2
- Glucan Metabolism: 2, 2
- Glyoxylate and dicarboxylate metabolism: 2, 2
- Tyrosine metabolism: 2, 2
- Mannitol Metabolism: 2, 0
- Biomass and maintenance functions: 2, 2
- 1 2 Propanediol Catabolism: 1, 0
- Ubiquinone and other terpenoid-quinone biosynthesis: 1, 0
- Benzoate degradation: 1, 1
- Urea cycle and metabolism of amino groups: 1, 0
- Aminosugars metabolism: 1, 0
- Alternate Carbon, Butanediol Metabolism: 1, 1
- Pyruvate Met: 1, 1
- IMP Biosynthesis: 1, 1
- Redox Metabolism: 1, 2
- Lysine degradation: 1, 0
- Pentose and glucuronate interconversions: 1, 1
- Other Amino Acid Metabolism: 1, 1
- One carbon pool by folate: 1, 0
- Alternate Carbon, Ascorbate and Aldarate Metabolism: 1, 0
- Methane metabolism: 1, 0
- Iron uptake and metabolism: 1, 0
- Putative Transporters: 1, 0
- Alternate Carbon and Nitrogen source, Dipeptide Metabolism: 1, 0
- Terpenoid backbone biosynthesis: 1, 0
- Stickland Reaction: 1, 0
- Fatty acid elongation: 1, 3
- Channel-type facilitator: 1, 4
- Laminarine Metabolism: 1, 2
- Cysteine and methionine metabolism: 1, 0
- Purine metabolism: 1, 1
- Other: 1, 0
- Phenylalanine metabolism: 1, 5
- Glyoxylate Biosynthesis: 1, 0
- Vitamins and Cofactor Biosynthesis: 1, 0
- Translation: 1, 1
- Raffinose Metabolism: 1, 1
- Alternate Carbon source: 1, 1
- Fructose and mannose metabolism: 1, 1
- Secondary transporters: 1, 1
- Oxidoreduction of electron transfer metabolites: 1, 1
- FUM transport: 1, 0
- Tryptophan metabolism: 1, 4
- Amino sugar and nucleotide sugar metabolism: 1, 0
- UREA CYCLE: 1, 4
- Lysine biosynthesis: 1, 0

Biomass reaction Biomass reaction: 0.000223 10-Formyltetrahydrofolate + 0.513689 L-Alanine + 0.000223 S-Adenosyl-L-methionine + 0.295792 L-Arginine + 0.241055 L-Asparagine + 0.241055 L-Aspartate + 54.1248 ATP + 0.005205 Calcium + 0.005205 Chloride + 0.000576 Coenzyme A + 0.0001 Co2+ + 0.133508 CTP + 0.000709 Copper + 0.09158 L-Cysteine + 0.026166 DATP + 0.027017 DCTP + 0.027017 DGTP + 0.026166 DTTP + 0.000223 Flavin adenine dinucleotide oxidized + 0.006715 Fe2+ + 0.007808 Iron (Fe3+) + 0.26316 L-Glutamine + 0.26316 L-Glutamate + 0.612638 Glycine + 0.215096 GTP + 48.6015 H2O + 0.094738 L-Histidine + 0.290529 L-Isoleucine + 0.195193 Potassium + 0.450531 L-Leucine + 0.343161 L-Lysine + 0.153686 L-Methionine + 0.008675 Magnesium + 0.000223 5,10-Methylenetetrahydrofolate + 0.000691 Manganese + 0.0001 Menaquinol 8 + 0.001831 Nicotinamide adenine dinucleotide + 0.000447 Nicotinamide adenine dinucleotide phosphate + 0.185265 L-Phenylalanine + 0.221055 L-Proline + 0.000223 Pyridoxal 5'-phosphate + 0.000223 Riboflavin C17H20N4O6 + 0.215792 L-Serine + 0.004338 Sulfate + 0.000223 5,6,7,8-Tetrahydrofolate + 0.000223 Thiamine diphosphate + 0.253687 L-Threonine + 0.056843 L-Tryptophan + 0.137896 L-Tyrosine + 0.1 Undecaprenyl-diphospho-N-acetylmuramoyl-(N-acetylglucosamine)-L-ala-D-glu-meso-2,6-diaminopimeloyl-D-ala-D-ala + 0.144104 UTP + 0.423162 L-Valine + 0.000341 Zinc => 53.95 ADP + 53.95 H+ + 53.9457 Phosphate + 0.773903 Diphosphate